Exchange and demand reactions in Clostridium butyricum
Subsystem of Clostridium_butyricum_strain_KNU-L09_SEED_model (Waschina/gapseqEval), a genome-scale metabolic model of Clostridium butyricum. It holds 81 reactions.

Boundary reactions, cytosol_0, both ways: 4-5-dihydroxy-2-3-pentanedione; glycogen(n-1); S-Adenosyl-4-methylthio-2-oxobutanoate; Biomass.

Boundary reactions, extracellular_0, both ways: L-methionine R-oxide; Pb; PPi; H+; Salicin; L-Proline; Na+; Cd2+; L-Lysine; Cadaverine; GLUM; D-Fructose; Glycerol-3-phosphate; H2O; L-Glutamate; Cu2+; D-Mannitol; chromate; NH3; Maltose; Glycerol; L-Methionine; Zn2+; Sucrose; Dulcose; Xylose; Ferrichrome; D-Methionine; N-Acetyl-D-glucosamine; L-Alanine; Ursin; XAN; Allantoin; Riboflavin; Amylotriose; Sorbitol; D-Alanine; Cytosine; Mg; Molybdate; K+; D-Mannose; Thiamin; Phosphate; L-Tryptophan; Sulfate; fe3; Co2+; L-Methionine S-oxide; Hg2+; D-Glucose; TRHL; HYXN; H2S2O3; Maltohexaose; BIOT; O2; Uracil; L-Glutamine; CELB; CO2; Gly-Phe; Spermidine; ocdca; Folate; Heme; Mn2+; Cl-; PAN; Menaquinone 7; L-Isoleucine; Ca2+; meso-2,6-Diaminopimelate; Gly-Tyr; L-Tyrosine; LACT; L-Phenylalanine.